Reactions with no subsystem in Salmonella enterica subsp enterica serovar Enteritidis str 20037
Subsystem of AGORA2 Salmonella enterica subsp enterica serovar Enteritidis str 20037, a genome-scale metabolic model of Salmonella enterica subsp enterica serovar Enteritidis str 20037, version 2.01. It holds 34 reactions and 22 genes.

- ADP [cytosol] + 4 H+ [periplasm] + phosphate [cytosol] -> ATP [cytosol] + H2O [cytosol] + 3 H+ [cytosol]. ATP synthase (four protons for one ATP), periplasmatic, no gene assigned.
- 2 H+ [cytosol] + 0.5 O2 [cytosol] + Ubiquinol-8 [cytosol] -> H2O [cytosol] + 2 H+ [periplasm] + Ubiquinone-8 [cytosol]. cytochrome oxidase bd (ubiquinol-8: 2 protons), periplasmatic, no gene assigned.
- Formate [cytosol] + 3 H+ [cytosol] + Ubiquinone-8 [cytosol] -> CO2 [cytosol] + 2 H+ [periplasm] + Ubiquinol-8 [cytosol]. formate dehydrogenase (quinone-8: 2 protons), periplasmatic, no gene assigned.
- 2 Fe2+ + H+ + NAD+ <-> 2 Fe3+ + NADH in the cytosol. Fe2 NAD oxidoreductase, encoded by SE20037_RS38255. MetaNetX MNXR7459.
- 0.0079397 10-Formyltetrahydrofolate + 0.0079397 2-Demethylmenaquinone 8 + 0.0079397 5-Methyltetrahydrofolate + 0.0079397 acyl carrier protein + 0.0018061 Peptidoglycan polymer (n subunits) + 0.0079397 Adenosylcobalamin + 0.26756 L-alanine + 0.0079397 S-Adenosyl-L-methionine + 0.1934 L-arginine + 0.14833 L-asparagine + 0.14833 L-aspartate + 41.2914 ATP + 0.0079397 calcium(2+) + 0.0079397 Chloride + 0.0085871 cardiolipin (tetraoctadecanoyl, n-C18:0) + 0.0085871 cardiolipin (14-methyl-hexadecanoyl, anteiso-C17) + 0.0085871 cardiolipin (15-methyl-hexadecanoyl, iso-C17) + 0.0079397 CoA + 0.0079397 Co2+ + 0.025039 core oligosaccharide lipid A + 0.026124 CTP + 0.0079397 Cu2+ + 0.056954 L-cysteine + 0.012872 dATP + 0.014001 dCTP + 0.014001 dGTP + DNA replication + 0.02504 dTDP-L-rhamnose + 0.012872 dTTP + 0.0079397 FAD + 0.0079397 Fe2+ + 0.0079397 Fe3+ + 0.261 L-glutamine + 0.261 L-glutamate + 0.40933 Glycine + 0.0079397 Reduced glutathione + 0.042403 GTP + 41.257 H+ + 0.081948 L-histidine + 0.27043 L-isoleucine + 0.0079397 potassium + 0.02504 KDO(2)-lipid IV(A) with laurate + 0.34746 L-leucine + 0.3237 L-lysine + 0.1135 L-methionine + 0.0079397 magnesium + 0.0079397 Mn2+ + 0.0079397 Menaquinone 8 + 0.0079397 NAD+ + 0.0079397 NADP+ + 0.0085871 phosphatidylethanolamine (dioctadecanoyl, n-C18:0) + 0.0085871 Phosphatidylethanolamine (14-methyl-hexadecanoyl, anteiso-C17) + 0.0085871 Phosphatidylethanolamine (15-methyl-hexadecanoyl, iso-C17) + 0.0085871 Phosphatidylglycerol (dioctadecanoyl, n-C18:0) + 0.0085871 Phosphatidylglycerol (14-methyl-hexadecanoyl, anteiso-C17) + 0.0085871 Phosphatidylglycerol (15-methyl-hexadecanoyl, iso-C17) + 0.17619 L-phenylalanine + 0.0079397 Protoheme + 0.16103 L-proline + Protein biosynthesis + 0.0079397 Putrescine + 0.0079397 Pyridoxal 5-phosphate + 0.0079397 Ubiquinone-8 + 0.0079397 Riboflavin + RNA transcription + 0.21675 L-serine + 0.0079397 Siroheme + 0.0079397 sulfate + 0.0079397 Spermidine + 0.0079397 5,6,7,8-Tetrahydrofolate + 0.0079397 Thiamine diphosphate + 0.18684 L-threonine + 0.054496 L-tryptophan + 0.11104 L-tyrosine + 0.0018061 Undecaprenyl diphosphate + 0.028225 UTP + 0.30772 L-valine + 0.0079397 Zinc -> 0.0072242 Peptidoglycan polymer (n-1 subunits) + 41.257 ADP + 0.0079397 apoprotein + Produced biomass + 0.0079397 Cobinamide + 0.0079397 5,6-Dimethylbenzimidazole + 45.354 H2O + 41.2491 phosphate + 0.18489 Diphosphate in the cytosol. bio1, no gene assigned.
- H+ + NADH + Riboflavin -> NAD+ + Reduced riboflavin in the cytosol. flavin reductase (NAD) (EC 1.5.1.36, 1.5.1.41), encoded by SE20037_RS47575. MetaNetX MNXR82867.
- Reduced ferredoxin + NADP+ -> Oxidized ferredoxin + H+ + NADPH in the cytosol. frdo (EC 1.18.1.2), encoded by WP_000796303.1 or SE20037_RS40440.
- Hydrogen [cytosol] + 2 H+ [cytosol] + Ubiquinone-8 [cytosol] -> 2 H+ [periplasm] + Ubiquinol-8 [cytosol]. hydrogenase (ubiquinone-8: 2 protons), periplasmatic, no gene assigned.
- H+ + NADH + Ubiquinone-8 -> NAD+ + Ubiquinol-8 in the cytosol. NADH dehydrogenase (ubiquinone-8 ) (EC 1.6.5.3), encoded by WP_000211053.1 or SE20037_RS31930. MetaNetX MNXR83430.
- 4.5 H+ [cytosol] + NADH [cytosol] + Ubiquinone-8 [cytosol] -> 3.5 H+ [periplasm] + NAD+ [cytosol] + Ubiquinol-8 [cytosol]. NADH dehydrogenase (ubiquinone-8 & 3.5 protons), periplasmatic, no gene assigned.
- 2 H+ [cytosol] + Nitrate [cytosol] + Ubiquinol-8 [cytosol] -> H2O [cytosol] + 2 H+ [periplasm] + Nitrite [cytosol] + Ubiquinone-8 [cytosol]. Nitrate reductase (Ubiquinol-8), periplasmatic, no gene assigned.
- 5 H+ + 3 NADH + Nitrite -> 2 H2O + 3 NAD+ + Ammonium in the cytosol. nitrite Reductase (NADH) (EC 1.7.1.15), encoded by 696864.3.3318_51.peg. MetaNetX MNXR83471.
- 5 H+ + 3 NADPH + Nitrite -> 2 H2O + 3 NADP+ + Ammonium in the cytosol. Nitrite reductase (NADP) (EC 1.7.1.4), encoded by 696864.3.3318_51.peg. MetaNetX MNXR83472.
- 6 Ferricytochrome c + 2 H2O + Ammonium <-> 6 Ferrocytochrome C + 8 H+ + Nitrite in the cytosol. Cytochrome c nitrite reductase (EC 1.7.2.2), encoded by SE20037_RS38420. MetaNetX MNXR93873.
- Nitrate [periplasm] + Ubiquinol-8 [cytosol] -> H2O [periplasm] + Nitrite [periplasm] + Ubiquinone-8 [cytosol]. Respiratory nitrate reductase, periplasmic (Ubiquinol), periplasmatic, no gene assigned.
- 2 H+ [periplasm] + 3 Menaquinol 8 [cytosol] + Nitrite [periplasm] -> 2 H2O [periplasm] + 3 Menaquinone 8 [cytosol] + Ammonium [periplasm]. Ammonia-forming cytochrome c nitrite reductase, periplasmic (Menaquinol), periplasmatic, no gene assigned.
- Hydrogen [cytosol] + 2 H+ [cytosol] + Menaquinone 8 [cytosol] -> 2 H+ [periplasm] + Menaquinol 8 [cytosol]. Hydrogenase (menaquinone8: 2 protons), periplasmatic, no gene assigned.
- 4 H+ [cytosol] + Menaquinol 8 [cytosol] + 0.5 O2 [cytosol] -> H2O [cytosol] + 4 H+ [periplasm] + Menaquinone 8 [cytosol]. Cytochrome oxidase, proton pump (Menaquinol), periplasmatic, no gene assigned.
- H+ + Menaquinone 8 + NADH -> Menaquinol 8 + NAD+ in the cytosol. NADH dehydrogenase (menaquinone-8 & 0 protons) (EC 1.6.5.3), encoded by SE20037_RS31930 or WP_000211053.1. MetaNetX MNXR83428.
- 2 H+ [cytosol] + Menaquinol 8 [cytosol] + 0.5 O2 [cytosol] -> H2O [cytosol] + 2 H+ [periplasm] + Menaquinone 8 [cytosol]. cytochrome oxidase bd (menaquinol-8: 2 protons), periplasmatic, no gene assigned.
- Dimethyl sulfoxide + Menaquinol 8 -> Dimethyl sulfide + H2O + Menaquinone 8 in the cytosol. Dimethyl sulfoxide reductase (Menaquinol 8) (EC 1.8.5.3), encoded by (SE20037_RS34515 or SE20037_RS27165 or SE20037_RS45005) and (SE20037_RS34525 or SE20037_RS42230) and (SE20037_RS27160 or SE20037_RS34520). MetaNetX MNXR26703.
- Dimethyl sulfoxide [periplasm] + Menaquinol 8 [cytosol] -> Dimethyl sulfide [periplasm] + H2O [periplasm] + Menaquinone 8 [cytosol]. Dimethyl sulfoxide reductase (Menaquinol), periplasmatic, no gene assigned.
- 2 H+ [cytosol] + Menaquinol 8 [cytosol] + Nitrate [cytosol] -> H2O [cytosol] + 2 H+ [periplasm] + Menaquinone 8 [cytosol] + Nitrite [cytosol]. Nitrate reductase (Menaquinol-8), periplasmatic, no gene assigned.
- Menaquinol 8 [cytosol] + Nitrate [periplasm] -> H2O [periplasm] + Menaquinone 8 [cytosol] + Nitrite [periplasm]. Respiratory nitrate reductase, periplasmic (Menaquinol), periplasmatic, no gene assigned.
- 2 H+ [periplasm] + Nitrite [periplasm] + 3 Ubiquinol-8 [cytosol] -> 2 H2O [periplasm] + Ammonium [periplasm] + 3 Ubiquinone-8 [cytosol]. Ammonia-forming cytochrome c nitrite reductase, periplasmic (Ubiquinol), periplasmatic, no gene assigned.
- H+ + Menaquinol 8 + Trimethylamine N-oxide -> H2O + Menaquinone 8 + trimethylamine in the cytosol. Trimethylamine N-oxide reductase (menaquinol 8) (EC 1.6.6.9), encoded by (SE20037_RS42230 or SE20037_RS34525) and (SE20037_RS34520 or SE20037_RS27160) and (SE20037_RS45005 or SE20037_RS34515 or SE20037_RS27165). MetaNetX MNXR26708.
- H+ [periplasm] + Menaquinol 8 [cytosol] + Trimethylamine N-oxide [periplasm] -> H2O [periplasm] + Menaquinone 8 [cytosol] + trimethylamine [periplasm]. Trimethylamine N-oxide reductase menaquinol 8 (extracellular) irreversible, periplasmatic, no gene assigned.
- 2-Demethylmenaquinol 8 [cytosol] + H+ [periplasm] + Trimethylamine N-oxide [periplasm] <-> 2-Demethylmenaquinone 8 [cytosol] + H2O [periplasm] + trimethylamine [periplasm]. Trimethylamine N-oxide reductase demethylmenaquinol 8 (extracellular), periplasmatic, no gene assigned.
- 2-Demethylmenaquinone 8 + Hydrogen -> 2-Demethylmenaquinol 8 in the cytosol. Hydrogenase (Demethylmenaquinone-8: 2 protons) (EC 1.12.99.6), encoded by (SE20037_RS39440 or SE20037_RS43195 or SE20037_RS46695) and (SE20037_RS43200 or SE20037_RS39425 or SE20037_RS46690). MetaNetX MNXR69268.
- 2-Demethylmenaquinol 8 + Dimethyl sulfoxide -> 2-Demethylmenaquinone 8 + Dimethyl sulfide + H2O in the cytosol. Dimethyl sulfoxide reductase (Demethylmenaquinol 8) (EC 1.8.5.3), encoded by (SE20037_RS45005 or SE20037_RS34515 or SE20037_RS27165) and (SE20037_RS34525 or SE20037_RS42230) and (SE20037_RS27160 or SE20037_RS34520). MetaNetX MNXR26772.
- 2-Demethylmenaquinone 8 + H+ + NADH -> 2-Demethylmenaquinol 8 + NAD+ in the cytosol. NADH dehydrogenase (demethylmenaquinone-8 & 0 protons) (EC 1.6.5.3), encoded by WP_000211053.1 or SE20037_RS31930. MetaNetX MNXR26765.
- 2-Demethylmenaquinol 8 [cytosol] + Dimethyl sulfoxide [periplasm] -> 2-Demethylmenaquinone 8 [cytosol] + Dimethyl sulfide [periplasm] + H2O [periplasm]. Dimethyl sulfoxide reductase (2-demethylmenaquinone), periplasmatic, no gene assigned.
- 2-Demethylmenaquinol 8 + H+ + Trimethylamine N-oxide -> 2-Demethylmenaquinone 8 + H2O + trimethylamine in the cytosol. Trimethylamine N-oxide reductase (demethylmenaquinol 8) (EC 1.6.6.9), encoded by (SE20037_RS34520 or SE20037_RS27160) and (SE20037_RS34525 or SE20037_RS42230) and (SE20037_RS34515 or SE20037_RS27165 or SE20037_RS45005). MetaNetX MNXR26771.
- Glycerol 3-phosphate + Chinone <-> Dihydroxyacetone phosphate + Hydroquinone in the cytosol. sn-glycerol 3-phosphate:quinone oxidoreductase, encoded by WP_000448179.1.

Genes: SE20037_RS34515, SE20037_RS27165, SE20037_RS45005, SE20037_RS34525, SE20037_RS42230, SE20037_RS27160, SE20037_RS34520, SE20037_RS38255, SE20037_RS47575, WP_000796303.1, SE20037_RS40440, SE20037_RS39440, SE20037_RS43195, SE20037_RS46695, SE20037_RS43200, SE20037_RS39425, SE20037_RS46690, SE20037_RS31930, WP_000211053.1, 696864.3.3318_51.peg, SE20037_RS38420, WP_000448179.1